consensus_com (YunliEricHsieh/IMIC): genome-scale metabolic model of an organism or community that the file does not name
File consensus_com.mat in the GitHub repository YunliEricHsieh/IMIC.

The model has 57038 reactions, 30294 metabolites and 14917 genes. Metabolites by compartment: cytosol_2 2543, cytosol_14 2381, c 13 2359, cytosol_6 2314, cytosol_8 2246, cytosol_7 2225, cytosol_1 2140, cytosol_9 2129, cytosol_3 2091, cytosol_5 2072, cytosol_4 2026, cytosol_10 1961, cytosol_12 1811, cytosol_11 1337, extracellular space 659.
The model file names no subsystems; reactions are grouped by the subsystem or pathway that their identifiers have in BiGG, VMH, KEGG or MetaCyc, so a group may be only a fragment of its pathway.

Subsystems (reactions, genes):
- Reactions with no subsystem: 46886, 11786
- Transport: 9948, 4651
- Exchange and demand reactions: 128, 0
- Exchange: 40, 0
- Sink: 36, 0

Biomass reaction u; n; i; v; e; r; s; a; l; _; B; i; o; m; a; s; s; _; r; e; a; c; t; i; o; n: 0.144104 UTP + 0.000223 S-Adenosyl-L-methionine + 0.000223 5,10-Methylenetetrahydrofolate + 0.000223 10-Formyltetrahydrofolate + 0.215096 GTP + 0.133508 CTP + 0.000223 5,6,7,8-Tetrahydrofolate + 0.513689 L-Alanine + 0.000223 Flavin adenine dinucleotide oxidized + 0.343161 L-Lysine + 0.450531 L-Leucine-c0 + 0.094738 L-Histidine + 0.241055 L-Asparagine + 0.241055 L-Aspartate + 0.221055 L-Proline + 0.005205 Calcium + 0.253687 L-Threonine + 0.000223 Pyridoxal 5'-phosphate + 0.423162 L-Valine + 0.0001 Menaquinol 8 + 0.000691 Manganese + 0.000223 Thiamine diphosphate + 0.000223 Riboflavin C17H20N4O6 + 0.026166 DATP + 0.612638 Glycine + 54.1248 ATP + 0.027017 DGTP + 0.027017 DCTP + 0.26316 L-Glutamine + 0.026166 DTTP + 0.000447 Nicotinamide adenine dinucleotide phosphate + 0.004338 Sulfate + 0.008675 Magnesium + 0.006715 Fe2+ + 0.007808 Iron (Fe3+) + 0.000576 Coenzyme A + 0.290529 L-Isoleucine + 0.000341 Zinc + 0.000709 Copper + 0.005205 Chloride + 0.215792 L-Serine + 0.09158 L-Cysteine + 0.153686 L-Methionine + 0.295792 L-Arginine + 0.1 Undecaprenyl-diphospho-N-acetylmuramoyl-(N-acetylglucosamine)-L-ala-D-glu-meso-2,6-diaminopimeloyl-D-ala-D-ala + 0.26316 L-Glutamate + 0.056843 L-Tryptophan + 0.185265 L-Phenylalanine + 0.137896 L-Tyrosine + 0.001831 Nicotinamide adenine dinucleotide + 0.0001 Co2+ + 0.195193 Potassium + 48.6015 H2O => 53.95 H+ + 0.773903 Diphosphate + 53.95 ADP + 53.9457 Phosphate + Biomass

Biomass reaction BIOMASS_Reaction_1: 48.6015 H2O + 0.001831 MNXM8 + 0.000447 MNXM5 + 0.221055 MNXM114 + 54.1248 MNXM3 + 0.26316 MNXM741173 + 0.000576 MNXM727276 + 0.000223 MNXM256 + 0.000223 MNXM1105936 + 0.000223 MNXM270 + 0.26316 MNXM37 + 0.215096 MNXM1103553 + 0.026166 MNXM286 + 0.241055 MNXM1108206 + 0.09158 MNXM738068 + 0.000223 MNXM1102376 + 0.000223 MNXM1103936 + 0.513689 MNXM1105732 + 0.612638 MNXM29 + 0.000223 MNXM1102072 + 0.0001 MNXM223 + 0.241055 MNXM1107821 + 0.153686 MNXM738804 + 0.094738 MNXM1107769 + 0.343161 MNXM1106164 + 0.215792 MNXM737787 + 0.253687 MNXM142 + 0.295792 MNXM739527 + 0.005205 MNXM128 + 0.195193 MNXM95 + 0.004338 MNXM58 + 0.005205 MNXM735978 + 0.0001 MNXM90960 + 0.144104 MNXM1101474 + 0.133508 MNXM1103718 + 0.000709 MNXM731166 + 0.006715 MNXM726711 + 0.007808 MNXM726712 + 0.000223 MNXM1102150 + 0.185265 MNXM741664 + 0.137896 MNXM76 + 0.290529 MNXM728337 + 0.008675 MNXM653 + 0.000691 MNXM2255 + 0.1 MNXM739668 + 0.027017 MNXM344 + 0.027017 MNXM360 + 0.026166 MNXM394 + 0.000223 MNXM161 + 0.056843 MNXM741553 + 0.423162 MNXM199 + 0.000341 MNXM729215 + 0.450531 MNXM1106761 => 53.95 MNXM1 + 0.773903 MNXM11 + 53.95 MNXM40333 + 53.9457 MNXM9 + BIOMASS